Cardiolipin Biosynthesis CL(i-14:0/i-16:0/i-22:0/i-16:0) (SMP0063253, PW064212)

Organism: Homo sapiens
Category: Disease

Description:
Cardiolipin (CL) is an important component of the inner mitochondrial membrane where it constitutes about 20% of the total lipid composition. It is essential for the optimal function of numerous enzymes that are involved in mitochondrial energy metabolism. (Wikipedia) Cardiolipin biosynthesis occurs mainly in the mitochondria, but there also exists an alternative synthesis route for CDP-diacylglycerol that takes place in the endoplasmic reticulum. This second route may supplement this pathway. All membrane-localized enzymes are coloured dark green in the image. First, dihydroxyacetone phosphate (or glycerone phosphate) from glycolysis is used by the cytosolic enzyme glycerol-3-phosphate dehydrogenase [NAD(+)] to synthesize sn-glycerol 3-phosphate. Second, the mitochondrial outer membrane enzyme glycerol-3-phosphate acyltransferase esterifies an acyl-group to the sn-1 position of sn-glycerol 3-phosphate to form 1-acyl-sn-glycerol 3-phosphate (lysophosphatidic acid or LPA). Third, the enzyme 1-acyl-sn-glycerol-3-phosphate acyltransferase converts LPA into phosphatidic acid (PA or 1,2-diacyl-sn-glycerol 3-phosphate) by esterifying an acyl-group to the sn-2 position of the glycerol backbone. PA is then transferred to the inner mitochondrial membrane to continue cardiolipin synthesis. Fourth, magnesium-dependent phosphatidate cytidylyltransferase catalyzes the conversion of PA into CDP-diacylglycerol. Fifth, CDP-diacylglycerol--glycerol-3-phosphate 3-phosphatidyltransferase synthesizes phosphatidylglycerophosphate (PGP). Sixth, phosphatidylglycerophosphatase and protein-tyrosine phosphatase dephosphorylates PGP to form phosphatidylglycerol (PG). Last, cardiolipin synthase catalyzes the synthesis of cardiolipin by transferring a phosphatidyl group from a second CDP-diacylglycerol to PG. It requires a divalent metal cation cofactor. Newly synthesized cardiolipins undergo remodeling, a process carried out by the enzyme tafazzin. A mutated tafazzin gene disrupts this post-synthetic remodeling and causes Barth syndrome (BTHS), an X-linked human disease (PMID: 16973164). BTHS patients seem to lack acyl specificity and consequently, many potential cardiolipin species can exist (PMID: 16226238).

Proteins:
Phosphatidate cytidylyltransferase 2 (CDS2, O95674); Cardiolipin synthase (CRLS1, Q9UJA2); CDP-diacylglycerol--glycerol-3-phosphate 3-phosphatidyltransferase, mitochondrial (PGS1, Q32NB8); Glycerol-3-phosphate acyltransferase 1, mitochondrial (GPAM, Q9HCL2); Glycerol-3-phosphate dehydrogenase [NAD(+)], cytoplasmic (GPD1, P21695); Phosphatidylglycerophosphatase and protein-tyrosine phosphatase 1 (PTPMT1, Q8WUK0); 1-acyl-sn-glycerol-3-phosphate acyltransferase epsilon (AGPAT5, Q9NUQ2)

Metabolites:
CDP-DG(i-14:0/i-16:0); CDP-DG(i-22:0/i-16:0); CL(i-14:0/i-16:0/i-22:0/i-16:0); Coenzyme A; Cytidine monophosphate; Cytidine triphosphate; Dihydroxyacetone phosphate; Glycerol 3-phosphate; Hydrogen Ion; Isohexadecanoyl-CoA; Isotetradecanoyl-CoA; LPA(i-14:0/0:0); NAD; NADH; PA(i-14:0/i-16:0); PG(i-14:0/i-16:0); PGP(i-14:0/i-16:0); Phosphate; Pyrophosphate; Water

Reactions:
1. NADH + Dihydroxyacetone phosphate + Hydrogen Ion => NAD + Glycerol 3-phosphate; catalysed by Glycerol-3-phosphate dehydrogenase [NAD(+)], cytoplasmic (GPD1)
2. Isotetradecanoyl-CoA + Glycerol 3-phosphate => Coenzyme A + LPA(i-14:0/0:0); catalysed by Glycerol-3-phosphate acyltransferase 1, mitochondrial (GPAM)
3. LPA(i-14:0/0:0) + Isohexadecanoyl-CoA => Coenzyme A + PA(i-14:0/i-16:0); catalysed by 1-acyl-sn-glycerol-3-phosphate acyltransferase epsilon (AGPAT5)
4. Cytidine triphosphate + PA(i-14:0/i-16:0) => CDP-DG(i-14:0/i-16:0) + Pyrophosphate; catalysed by Phosphatidate cytidylyltransferase 2 (CDS2); EC 2.7.7.41
5. CDP-DG(i-14:0/i-16:0) + Glycerol 3-phosphate => Cytidine monophosphate + PGP(i-14:0/i-16:0); catalysed by CDP-diacylglycerol--glycerol-3-phosphate 3-phosphatidyltransferase, mitochondrial (PGS1); EC 2.7.8.5
6. Water + PGP(i-14:0/i-16:0) => PG(i-14:0/i-16:0) + Phosphate; catalysed by Phosphatidylglycerophosphatase and protein-tyrosine phosphatase 1 (PTPMT1)
7. CDP-DG(i-22:0/i-16:0) + PG(i-14:0/i-16:0) => Cytidine monophosphate + CL(i-14:0/i-16:0/i-22:0/i-16:0); catalysed by Cardiolipin synthase (CRLS1)

Linked pathways:
Glycolysis via Dihydroxyacetone phosphate

References:
PMID 16678169, PMID 21173190, PMID 22409430, PMID 18238778, PMID 16460752, PMID 24549054, PMID 7772607, PMID 14702039, PMID 17974005